Nostoc-punctiforme (paromita98/RECONSTRUCTION-OF-GENOME-SCALE-METABOLIC-MODEL): NAD de novo biosynthesis IV (anaerobic)
Organism: Nostoc punctiforme
6 reactions and 2 genes.

reaction | equation | compartment | EC | gene rule | PMID
ATP:nicotinamide-nucleotide adenylyltransferase | ATP + Nicotinamide ribonucleotide <=> PPi + NAD | cytosol | 2.7.7.18 | - | -
glycerone phosphate:iminosuccinate alkyltransferase (cyclizing) | Iminoaspartate + Glycerone-phosphate => 2 H2O + Phosphate + Quinolinate | cytosol | 2.5.1.72 | NC_010628_1_7974897_7973929 | -
Nicotinate-nucleotide:pyrophosphate phosphoribosyltransferase (carboxylating) | H+ + PRPP + Quinolinate => PPi + CO2 + Nicotinate ribonucleotide | cytosol | 2.4.2.19 | - | -
ATP:nicotinamide-nucleotide adenylyltransferase | ATP + Nicotinate ribonucleotide <=> PPi + Deamido-NAD | cytosol | 2.7.7.18 | - | -
deamido-NAD+:ammonia ligase (AMP-forming) | NH3 + ATP + Deamido-NAD => PPi + 2 H+ + NAD + AMP | cytosol | 6.3.5.1 | NC_010628_1_7066111_7067766 | -
Deamido-NAD+:L-glutamine amido-ligase (AMP-forming) | H2O + ATP + L-Glutamine + Deamido-NAD => PPi + 2 H+ + NAD + L-Glutamate + AMP | cytosol | 6.3.5.1 | NC_010628_1_7066111_7067766 | -